Th1_Cell_SpecificModel (HelikarLab/COMO): Protein formation
Organism: Homo sapiens
2 reactions.

1. PROTEIN BS
   0.6 L-Alanine + 0.377 L-Arginine + 0.2881 L-Asparagine + 0.359 L-Aspartate + 0.145 L-Cysteine + 0.322 L-Glutamine + 0.386 L-Glutamate + 0.538 Glycine + 0.143 L-Histidine + 0.324 L-Isoleucine + 0.564 L-Leucine + 0.57 L-Lysine + 0.138 L-Methionine + 0.219 L-Phenylalanine + 0.313 L-Proline + 0.43 L-Serine + 0.386 L-Threonine + 0.044 L-Tryptophan + 0.182 L-Tyrosine + 0.416 L-Valine -> protein  (cytoplasm)

Boundary reactions, cytoplasm, leaves the system: protein.